One subsystem of Lactobacillus plantarum strain UBA4900 (Tjmoutinho/Lactobacillus), a genome-scale metabolic model of Lactiplantibacillus plantarum: 8 reactions and 12 genes.
The model file names no subsystems; reactions are grouped by the subsystem or pathway that their identifiers have in BiGG, VMH, KEGG or MetaCyc, so a group may be only a fragment of its pathway.

1. D-sorbitol-6-phosphate:NAD 2-oxidoreductase, EC 1.1.1.140
   NAD + Sorbitol 6-phosphate ⇌ NADH + H+ + D-fructose-6-phosphate  (cytosol)
   Genes: (1590_._592_._peg_._681 or 1590_._592_._peg_._712) or (1590_._592_._peg_._681 or 1590_._592_._peg_._712)

2. ATP:6-deoxy-L-galactose 1-phosphotransferase, EC 2.7.1.52
   ATP + L-Fucose ⇌ ADP + H+ + L-Fucose 1-phosphate  (cytosol)
   Genes: 1590_._592_._peg_._1196

3. ATP:D-fructose 1-phosphotransferase, EC 2.7.1.3
   ATP + D-Fructose ⇌ ADP + H+ + D-fructose-1-phosphate  (cytosol)
   Genes: 1590_._592_._peg_._1404

4. ATP:D-fructose-1-phosphate 6-phosphotransferase, EC 2.7.1.56
   ATP + D-fructose-1-phosphate ⇌ ADP + H+ + D-fructose-1,6-bisphosphate  (cytosol)
   Genes: 1590_._592_._peg_._1196 or 1590_._592_._peg_._99

5. D-Fructose 1-phosphate D-glyceraldehyde-3-phosphate-lyase, EC 4.1.2.13
   D-fructose-1-phosphate ⇌ Glycerone-phosphate + D-Glyceraldehyde  (cytosol)
   Genes: 1590_._592_._peg_._1766

6. L-Rhamnulose-1-phosphate lactaldehyde-lyase, EC 4.1.2.19
   L-Rhamnulose 1-phosphate ⇌ Glycerone-phosphate + L-Lactaldehyde  (cytosol)
   Genes: 1590_._592_._peg_._1103 or (1590_._592_._peg_._2281 or 1590_._592_._peg_._292)

7. ATP:D-glyceraldehyde 3-phosphotransferase, EC 2.7.1.28
   ATP + D-Glyceraldehyde ⇌ ADP + H+ + Glyceraldehyde3-phosphate  (cytosol)
   Genes: 1590_._592_._peg_._2892

8. L-Rhamnose ketol-isomerase, EC 5.3.1.14
   L-Rhamnose ⇌ L-Rhamnulose  (cytosol)
   Genes: (1590_._592_._peg_._1101 or 1590_._592_._peg_._1102) or (1590_._592_._peg_._1101 or 1590_._592_._peg_._1102)

Subsystem: Fructose and mannose metabolism